One subsystem of B22L (wtscott31/megasphaera-mjr8396c-gem), a genome-scale metabolic model of an organism or community that the file does not name: 12 reactions and 3 genes.

reaction | equation | compartment | EC | gene rule | PMID
ATP:D-fructose 6-phosphotransferase | ATP + D-Fructose → H+ + ADP + D-fructose-6-phosphate | cytosol | 2.7.1.1, 2.7.1.2 | NZ_CP007443_1_1024 | -
D-glucose-6-phosphate aldose-ketose-isomerase | D-glucose-6-phosphate ⇌ D-fructose-6-phosphate | cytosol | 5.3.1.9 | NZ_CP007443_1_242 | -
beta-D-Glucose 6-phosphate ketol-isomerase | beta-D-Glucose 6-phosphate ⇌ D-fructose-6-phosphate | cytosol | 5.3.1.9 | NZ_CP007443_1_242 | -
alpha-D-Glucose 1-phosphate 1,6-phosphomutase | Glucose-1-phosphate ⇌ D-glucose-6-phosphate | cytosol | 5.4.2.2 | NZ_CP007443_1_374 | -
alpha-D-Glucose 6-phosphate ketol-isomerase | D-glucose-6-phosphate ⇌ beta-D-Glucose 6-phosphate | cytosol | 5.3.1.9 | NZ_CP007443_1_242 | -
alpha-D-glucose 1,6-phosphomutase | Glucose-1-phosphate ⇌ beta-D-Glucose 6-phosphate | cytosol | 5.4.2.2 | NZ_CP007443_1_374 | -
D-Ribose 1,5-phosphomutase | Ribose 1-phosphate ⇌ ribose-5-phosphate | cytosol | 5.4.2.2 | NZ_CP007443_1_374 | -
alpha-D-Hexose 1-phosphate 1,6-phosphomutase | alpha-D-Hexose 1-phosphate ⇌ alpha-D-Hexose 6-phosphate | cytosol | 5.4.2.2 | NZ_CP007443_1_374 | -
ATP:D-fructose 6-phosphotransferase | ATP + D-Fructose → H+ + ADP + 6-O-phosphonato-beta-D-fructofuranose | cytosol | 2.7.1.1, 2.7.1.2 | NZ_CP007443_1_1024 | -
alpha-D-Glucose 6-phosphate ketol-isomerase | 6-O-phosphonato-alpha-D-glucopyranose ⇌ 6-O-phosphonato-beta-D-fructofuranose | cytosol | 5.3.1.9 | NZ_CP007443_1_242 | -
D-Ribose 1,5-phosphomutase | Ribose 1-phosphate ⇌ alpha-D-Ribose 5-phosphate | cytosol | 5.4.2.2 | NZ_CP007443_1_374 | -
ATP:D-fructose 6-phosphotransferase | ATP + FRUCTOSE → H+ + ADP + 6-O-phosphonato-beta-D-fructofuranose | cytosol | 2.7.1.1, 2.7.1.2 | NZ_CP007443_1_1024 | -

Genes: NZ_CP007443_1_1024, NZ_CP007443_1_242, NZ_CP007443_1_374

Subsystem: sucrose degradation II (sucrose synthase)